lactose degradation III in an organism or community that the file does not name
Subsystem of filtered-Reactions.tbl (DriesClose/Validation-PaRMMoSaHN), a genome-scale metabolic model of an organism or community that the file does not name. It holds 4 reactions and 1 gene.

1. Lactose galactohydrolase, EC 3.2.1.108
   H2O + LACT => D-Glucose + Galactose  (cytosol)
   Genes: EGBHEG_19850
   KEGG R01100, R06114; MetaNetX MNXR101000

2. Lactose galactohydrolase, EC 3.2.1.108
   H2O + beta-Lactose => beta-D-Glucose + beta D-Galactose  (cytosol)
   Genes: EGBHEG_19850

3. Lactose galactohydrolase, EC 3.2.1.108
   H2O + LACT => Galactose + ALPHA-D-GLUCOSE  (cytosol)
   Genes: EGBHEG_19850

4. Lactose galactohydrolase, EC 3.2.1.108
   H2O + LACT => beta D-Galactose + ALPHA-D-GLUCOSE  (cytosol)
   Genes: EGBHEG_19850